Alanine, aspartate and glutamate metabolism in Achromobacter xylosoxidans
Subsystem of KBase model GCF_001457475.1, a genome-scale metabolic model of Achromobacter xylosoxidans. It holds 15 reactions and 35 genes.
The model file names no subsystems; reactions are grouped by the subsystem or pathway that their identifiers have in BiGG, VMH, KEGG or MetaCyc, so a group may be only a fragment of its pathway.

reaction | equation | compartment | EC | gene rule | PMID
(S)-1-pyrroline-5-carboxylate:NAD+ oxidoreductase | 2 H2O + NAD + 1-Pyrroline-5-carboxylate <=> NADH + L-Glutamate + H+ | cytosol | 1.5.1.12 | AT699_RS19325 | -
L-glutamine:D-fructose-6-phosphate isomerase (deaminating) | L-Glutamine + D-fructose-6-phosphate <=> L-Glutamate + D-Glucosamine phosphate | cytosol | 2.6.1.16 | AT699_RS01215 | -
L-Glutamate:NAD+ oxidoreductase (deaminating) | H2O + NAD + L-Glutamate <=> NADH + NH3 + 2-Oxoglutarate + H+ | cytosol | 1.4.1.2, 1.4.1.3, 1.4.1.4 | AT699_RS12530 | -
4-Aminobutanoate:2-oxoglutarate aminotransferase | 2-Oxoglutarate + GABA <=> L-Glutamate + 4-Oxobutanoate | cytosol | 2.6.1.19 | AT699_RS21455 | -
L-Glutamate:ammonia ligase (ADP-forming) | ATP + NH3 + L-Glutamate => ADP + Phosphate + L-Glutamine + H+ | cytosol | 6.3.1.2 | AT699_RS13395 | -
L-aspartate:L-glutamine amido-ligase (AMP-forming) | H2O + ATP + L-Aspartate + L-Glutamine => PPi + AMP + L-Glutamate + 2 H+ + L-Asparagine | cytosol | 6.3.5.4 | AT699_RS29955 and AT699_RS29860 and AT699_RS26650 | -
L-Glutamate:NADP+ oxidoreductase (deaminating) | H2O + NADP + L-Glutamate <=> NADPH + NH3 + 2-Oxoglutarate + H+ | cytosol | 1.4.1.3, 1.4.1.4 | AT699_RS29310 and AT699_RS12530 | -
L-Aspartate:2-oxoglutarate aminotransferase | 2-Oxoglutarate + L-Aspartate <=> L-Glutamate + Oxaloacetate | cytosol | 2.6.1.1 | AT699_RS15265 and AT699_RS26065 and AT699_RS08560 and AT699_RS30640 and AT699_RS14910 and AT699_RS22635 and AT699_RS03060 and AT699_RS23525 and AT699_RS20715 and AT699_RS03715 and AT699_RS10845 and AT699_RS26965 and AT699_RS26705 and AT699_RS15455 and AT699_RS20105 | -
L-Glutamate:NADP+ oxidoreductase (transaminating) | NADP + 2 L-Glutamate <=> NADPH + 2-Oxoglutarate + L-Glutamine + H+ | cytosol | 1.4.1.13 | AT699_RS28610 and AT699_RS01080 and AT699_RS01085 | -
L-Glutamine amidohydrolase | H2O + L-Glutamine => NH3 + L-Glutamate | cytosol | 3.5.1.2, 3.5.1.38, 6.3.5.4 | AT699_RS11700 | -
L-Asparagine amidohydrolase | H2O + L-Asparagine => NH3 + L-Aspartate | cytosol | 3.5.1.1, 3.5.1.38 | AT699_RS30600 | -
L-Aspartic acid:oxygen oxidoreductase (deaminating) | H2O + O2 + L-Aspartate => NH3 + H2O2 + Oxaloacetate | cytosol | 1.4.3.16, 1.4.3.2 | AT699_RS01310 | -
L-Citrulline:L-aspartate ligase (AMP-forming) | ATP + L-Aspartate + Citrulline <=> PPi + AMP + 2 H+ + L-Argininosuccinate | cytosol | 6.3.4.5 | AT699_RS09210 | -
2-(Nomega-L-arginino)succinate arginine-lyase (fumarate-forming) | L-Argininosuccinate <=> L-Arginine + Fumarate | cytosol | 4.3.2.1 | AT699_RS27105 and AT699_RS16590 and AT699_RS11690 | -
L-Aspartate ammonia-lyase | L-Aspartate <=> NH3 + Fumarate | cytosol | 3.5.1.38, 4.3.1.1 | AT699_RS13775 | -

Genes: AT699_RS01310, AT699_RS29955, AT699_RS29860, AT699_RS26650, AT699_RS27105, AT699_RS16590, AT699_RS11690, AT699_RS01215, AT699_RS19325, AT699_RS12530, AT699_RS21455, AT699_RS13395, AT699_RS11700, AT699_RS29310, AT699_RS15265, AT699_RS26065, AT699_RS08560, AT699_RS30640, AT699_RS14910, AT699_RS22635, AT699_RS03060, AT699_RS23525, AT699_RS20715, AT699_RS03715, AT699_RS10845, AT699_RS26965, AT699_RS26705, AT699_RS15455, AT699_RS20105, AT699_RS09210, AT699_RS28610, AT699_RS01080, AT699_RS01085, AT699_RS30600, AT699_RS13775